Sulfur metabolism - Shewanella sp. YLB-09
KEGG pathway shey00920
Organism: Shewanella sp. YLB-09 (Prokaryotes > Bacteria > other Gammaproteobacteria > Shewanella)
Derived from the reference map by orthology, which does not show that the pathway is active here.
Only part of this genome's gene assignments is listed here.
Class: Metabolism > Energy metabolism

[Cysteine biosynthesis, serine => cysteine (module M00021, complete in this genome)]
1) L-Serine => O-Acetyl-L-serine. L-Serine + Acetyl-CoA <=> O-Acetyl-L-serine + CoA (R00586, EC 2.3.1.30). Catalysed by serine O-acetyltransferase: cysE (FS418_16770).
2) O-Acetyl-L-serine + Hydrogen sulfide => L-Cysteine. O-Acetyl-L-serine + Hydrogen sulfide <=> L-Cysteine + Acetate (R00897, EC 2.5.1.47). Catalysed by cysteine synthase: cysK (FS418_16515).

[Further reactions]
- Sulfate <=> Adenylyl sulfate. ATP + Sulfate <=> Diphosphate + Adenylyl sulfate (R00529, EC 2.7.7.4). Catalysed by sulfate adenylyltransferase subunit 2: cysD (FS418_17260).
- Sulfite <=> Hydrogen sulfide. Hydrogen sulfide + 3 NADP+ + 3 H2O <=> Sulfite + 3 NADPH + 3 H+ (R00858, EC 1.8.1.2). Catalysed by sulfite reductase (NADPH) hemoprotein beta-component: cysI (FS418_22375).
- O-Succinyl-L-homoserine + Hydrogen sulfide => Succinate + L-Homocysteine. O-Succinyl-L-homoserine + Hydrogen sulfide <=> L-Homocysteine + Succinate (R01288, EC 2.5.1.48). Catalysed by cystathionine gamma-synthase: metB (FS418_04605).

[Modules complete in this genome]
- Cysteine biosynthesis, serine => cysteine (M00021)
